iCN718 strain model 470.3348: Riboflavin metabolism
Organism: Acinetobacter baumannii strain 470.3348
10 reactions and 8 genes.

1. GTP cyclohydrolase II
   GTP C10H12N5O14P3 + 3 H2O → 2 5 Diamino 6 hydroxy 4 5 phosphoribosylamino pyrimidine C9H14N5O8P + Formate + 2 H+ + Diphosphate  (cytosol)
   Genes: ABAYE0096 or ABAYE0379

2. Diaminohydroxyphosphoribosylaminopyrimidine deaminase
   2 5 Diamino 6 hydroxy 4 5 phosphoribosylamino pyrimidine C9H14N5O8P + H2O + H+ → 5-Amino-6-(5'-phosphoribosylamino)uracil + Ammonium  (cytosol)
   Genes: ABAYE3546

3. 5-amino-6-(5-phosphoribosylamino)uracil reductase, EC 1.1.1.193
   5-Amino-6-(5'-phosphoribosylamino)uracil + H+ + Nicotinamide adenine dinucleotide phosphate - reduced → 5-Amino-6-(5'-phosphoribitylamino)uracil + Nicotinamide adenine dinucleotide phosphate  (cytosol)
   Genes: ABAYE3546

4. Pyrimidine phosphatase, EC 3.1.3.-, 3.1.3.104
   5-Amino-6-(5'-phosphoribitylamino)uracil + H2O → 4-(1-D-Ribitylamino)-5-aminouracil + Phosphate  (cytosol)

5. Riboflavin synthase, EC 2.5.1.78, 2.5.1.9
   4-(1-D-Ribitylamino)-5-aminouracil + 3,4-dihydroxy-2-butanone 4-phosphate → 6,7-Dimethyl-8-(1-D-ribityl)lumazine + 2 H2O + Phosphate  (cytosol)
   Genes: ABAYE0095

6. Riboflavin synthase, EC 2.5.1.9
   2 6,7-Dimethyl-8-(1-D-ribityl)lumazine → 4-(1-D-Ribitylamino)-5-aminouracil + Riboflavin C17H20N4O6  (cytosol)
   Genes: ABAYE3544

7. Riboflavin kinase, EC 2.7.1.26
   ATP C10H12N5O13P3 + Riboflavin C17H20N4O6 → ADP C10H12N5O10P2 + FMN C17H19N4O9P + H+  (cytosol)
   Genes: ABAYE3851

8. FMN adenylyltransferase, EC 2.7.7.2
   ATP C10H12N5O13P3 + FMN C17H19N4O9P + H+ → Flavin adenine dinucleotide oxidized + Diphosphate  (cytosol)
   Genes: ABAYE3851

9. 3,4-Dihydroxy-2-butanone-4-phosphate synthase, EC 4.1.99.12
   D-Ribulose 5-phosphate → 3,4-dihydroxy-2-butanone 4-phosphate + Formate + H+  (cytosol)
   Genes: ABAYE0096 or ABAYE2987

10. Nicotinate-nucleotide dimethylbenzimidazole phosphoribosyltransferase, EC 2.4.2.21
   5,6-Dimethylbenzimidazole + Nicotinate D-ribonucleotide → N1-(5-Phospho-alpha-D-ribosyl)-5,6-dimethylbenzimidazole + H+ + Nicotinate  (cytosol)
   Genes: ABAYE1993